A KEGG organism pathway
Organism: Marinobacter sp. BSs20148 (Prokaryotes > Bacteria > other Gammaproteobacteria > Marinobacter)
The steps and any description are KEGG's general ones. This genome's genes are matched to them by orthology.

[Interactions and regulation (reference wiring, genes placed by orthology)]
* C18G peptide activates phoQ.
* ompR induces expression of amiC, degP, dsbA and ppiA.
* mdtA/MRBBS_3520 [acrA] binds acrD/MRBBS_3521 [acrB].
* The complex of mdtA/MRBBS_3520 [acrA] + acrD/MRBBS_3521 [acrB] binds tolC.
* lpxA activates KDO2-lipid A.

[Genes]
* phoQ (MRBBS_1740): Virulence sensor histidine kinase PhoQ [K07637; EC 2.7.13.3]
* ompR (MRBBS_2822): Transcriptional regulatory protein ompR [K07662]
* amiC (MRBBS_2756): N-acetylmuramoyl-L-alanine amidase AmiC [K01448; EC 3.5.1.28]
* degP (MRBBS_2655): putative periplasmic serine protease DO-like protein [K04771; EC 3.4.21.107]
* dsbA (MRBBS_3570): Thiol:disulfide interchange protein DsbA [K03673; EC 1.8.4.15]
* ppiA (MRBBS_1724): Peptidyl-prolyl cis-trans isomerase A [K03767; EC 5.2.1.8]
* mdtA (MRBBS_3876): Multidrug resistance protein mdtA [K03585]
* MRBBS_3520: Secretion protein HlyD [K03585]
* acrD (MRBBS_3875): putative aminoglycoside efflux pump [K18138]
* MRBBS_3521: Acriflavin resistance protein [K18138]
* tolC (MRBBS_0670): Outer membrane protein tolC [K12340]
* lpxA (MRBBS_1166): Acyl-[acyl-carrier-protein]--UDP-N-acetylglucosamine O-acyltransferase [K00677; EC 2.3.1.129]

This pathway is Cationic antimicrobial peptide (CAMP) resistance - Marinobacter sp. BSs20148.
KEGG pathway mbs01503
Class: Human Diseases > Drug resistance: antimicrobial

Cationic antimicrobial peptides (CAMPs) play an important role in host defense against microbial infection and are key components of the innate immune response. These are found among all classes of life ranging from prokaryotes to humans. In addition to the natural peptides, thousands of synthetic variants have been produced. CAMPs weaken the integrity of the bacterial inner and outer membranes and subsequently kill bacterial cells. On the other hand, bacteria have developed a number of mechanisms against CAMPs. These resistance mechanisms include decreased affinity to CAMPs by substitution of anionic cell surface constituents with cationic molecules; biosynthesis and crosslinking of cell envelope components; external trapping mechanisms that bind or neutralize the CAMPs by direct secretion of proteins, or the release of CAMPs binding molecules from the host cell surface; membrane efflux pumps; and production of peptidases.
